One subsystem of AGORA 1.03 Acinetobacter lwoffii WJ10621, a genome-scale metabolic model of Acinetobacter lwoffii WJ10621: 6 reactions and 8 genes.

1. 3, 4-Dihydroxyphenylethyleneglycol:NAD+ Oxidoreductase, EC 1.1.1.1
   3,4-Dihydroxymandelaldehyde + H+ + NADH <=> 3,4-Dihydroxyphenylethyleneglycol + NAD+  (cytosol)
   Genes: g.23426.CDS.45 or g.23426.CDS.826 or g.23426.CDS.2576

2. Arogenate dehydrogenase (NAD+)
   L-Arogenate + NAD+ <=> CO2 + NADH + L-tyrosine  (cytosol)
   Genes: 1046625.3.peg.1055

3. Tyrosine Transaminase, EC 2.6.1.1, 2.6.1.5, 2.6.1.57
   2-Oxoglutarate + L-tyrosine <=> 3-(4-hydroxyphenyl)pyruvate + L-glutamate(1-)  (cytosol)
   Genes: 1046625.3.peg.1056 or 1046625.3.peg.1576

4. 4-Hydroxyphenylpyruvate:Oxygen Oxidoreductase, EC 1.13.11.27
   3-(4-hydroxyphenyl)pyruvate + O2 => CO2 + homogentisate  (cytosol)
   Genes: g.23426.CDS.945 or g.23426.CDS.945

5. prephenate dehydrogenase, EC 1.3.1.12
   NAD+ + Prephenate => 3-(4-hydroxyphenyl)pyruvate + CO2 + NADH  (cytosol)
   Genes: 1046625.3.peg.1055

6. PrephenateNADP+ oxidoreductase(decarboxylating), EC 1.3.1.13
   NADP+ + Prephenate => 3-(4-hydroxyphenyl)pyruvate + CO2 + NADPH  (cytosol)
   Genes: g.23426.CDS.1714

Subsystem: Tyrosine metabolism